One subsystem of AGORA2 Streptococcus mitis SK569, a genome-scale metabolic model of Streptococcus mitis SK569, version 2.01: 28 reactions and 38 genes.

1. 6-phospho-beta-glucosidase, EC 3.2.1.86
   H2O + Salicin 6-phosphate → 2-(Hydroxymethyl)phenol + D-Glucose 6-phosphate  (cytosol)
   Genes: WP_000943533.1 or WP_000161510.1 or HMPREF9959_RS08890
   MetaNetX MNXR68225

2. alpha-D-Glucose 6-phosphate ketol-isomerase, EC 5.3.1.9
   D-Glucose 6-phosphate ⇌ beta-D-glucose 6-phosphate  (cytosol)
   Genes: HMPREF9959_RS03280 or KK076_RS00970 [WP_000018268.1]
   MetaNetX MNXR69084

3. beta-D-Glucose 6-phosphate ketol-isomerase, EC 5.3.1.9
   beta-D-glucose 6-phosphate ⇌ D-Fructose 6-phosphate  (cytosol)
   Genes: HMPREF9959_RS03280 or KK076_RS00970 [WP_000018268.1]
   MetaNetX MNXR82946

4. Phosphofructokinase, EC 2.7.1.11
   ATP + D-Fructose 6-phosphate → ADP + D-Fructose 1,6-bisphosphate + H+  (cytosol)
   Genes: 1035187.4.1024_22.peg
   MetaNetX MNXR102507

5. Fructose-Bisphosphate Aldolase, EC 4.1.2.13
   D-Fructose 1,6-bisphosphate ⇌ Dihydroxyacetone phosphate + Glyceraldehyde 3-phosphate  (cytosol)
   Genes: 1035187.4.867_5.peg
   Rhea 14732; KEGG R01068; MetaNetX MNXR99459

6. Triose-Phosphate Isomerase, EC 5.3.1.1
   Dihydroxyacetone phosphate ⇌ Glyceraldehyde 3-phosphate  (cytosol)
   Genes: 1035187.4.637_45.peg
   KEGG R01015; MetaNetX MNXR104918

7. Glyceraldehyde-3-Phosphate Dehydrogenase, EC 1.2.1.12, 1.2.1.59
   Glyceraldehyde 3-phosphate + NAD+ + phosphate ⇌ 3-Phospho-D-glyceroyl phosphate + H+ + NADH  (cytosol)
   Genes: 1035187.4.693_11.peg
   Rhea 10303; KEGG R01061; MetaNetX MNXR100040

8. Phosphoglycerate Kinase, EC 2.7.2.3
   3-Phospho-D-glycerate + ATP ⇌ 3-Phospho-D-glyceroyl phosphate + ADP  (cytosol)
   Genes: 1035187.4.1598_30.peg
   Rhea 14804; KEGG R01512; MetaNetX MNXR102538

9. Glucose-6-Phosphate Isomerase, EC 5.3.1.9
   D-Glucose 6-phosphate ⇌ D-Fructose 6-phosphate  (cytosol)
   Genes: 1035187.4.96_27.peg
   MetaNetX MNXR102535

10. Phosphoglucomutase, EC 5.4.2.2, 5.4.2.5, 5.4.2.8
   D-Glucose 1-phosphate ⇌ D-Glucose 6-phosphate  (cytosol)
   Genes: HMPREF9959_RS10160 or WP_000121687.1
   KEGG R08639; MetaNetX MNXR102548

11. Salicin 6 phosphate glucohydrolase, EC 3.2.1.86
   H2O + Salicin 6-phosphate → 2-(Hydroxymethyl)phenol + beta-D-glucose 6-phosphate  (cytosol)
   Genes: (HMPREF9959_RS08890 or WP_000161510.1 or WP_000943533.1) or (HMPREF9959_RS08890 or WP_000161510.1 or WP_000943533.1)
   MetaNetX MNXR54928

12. Arbutin 6-phosphate glucohydrolase, EC 3.2.1.86
   Arbutin 6-phosphate + H2O → D-Glucose 6-phosphate + Hydroquinone  (cytosol)
   Genes: WP_000943533.1 or WP_000161510.1 or HMPREF9959_RS08890
   MetaNetX MNXR80352

13. Arbutin 6-phosphate glucohydrolase, EC 3.2.1.86
   Arbutin 6-phosphate + H2O → beta-D-glucose 6-phosphate + Hydroquinone  (cytosol)
   Genes: (WP_000943533.1 or WP_000161510.1 or HMPREF9959_RS08890) or (WP_000943533.1 or WP_000161510.1 or HMPREF9959_RS08890)
   MetaNetX MNXR79708

14. Acetyl Coenzyme A Synthetase, EC 6.2.1.1
   Acetate + ATP + CoA → Acetyl-CoA + AMP + Diphosphate  (cytosol)
   Rhea 23179; KEGG R00235; MetaNetX MNXR95413

15. pyruvate dehydrogenase (dihydrolipoamide) reversible, EC 2.3.1.12
   S-Acetyldihydrolipoamide + CoA ⇌ Acetyl-CoA + dihydrolipoamide  (cytosol)
   Genes: HMPREF9959_RS08320
   MetaNetX MNXR55828

16. pyruvate dehydrogenase (dihydrolipoamide dehydrogenase), EC 1.8.1.4
   dihydrolipoamide + NAD+ → H+ + lipoamide + NADH  (cytosol)
   Genes: HMPREF9959_RS08325 or HMPREF9959_RS07250
   MetaNetX MNXR55548

17. alcohol dehydrogenase (ethanol), EC 1.1.1.1, 1.1.1.71
   Ethanol + NAD+ ⇌ Acetaldehyde + H+ + NADH  (cytosol)
   Genes: (HMPREF9959_RS11360 or HMPREF9959_RS09925 or HMPREF9959_RS06380) or (HMPREF9959_RS11360 or HMPREF9959_RS09925 or HMPREF9959_RS06380)
   Rhea 25293; KEGG R00754; MetaNetX MNXR95725

18. 6-phospho-beta-glucosidase, EC 3.2.1.86
   6-Phospho-beta-D-glucosyl-(1,4)-D-glucose + H2O → D-Glucose 6-phosphate + D-glucose  (cytosol)
   Genes: (HMPREF9959_RS08890 or WP_000161510.1 or WP_000943533.1) or (WP_000943533.1 or WP_000161510.1 or HMPREF9959_RS08890)
   MetaNetX MNXR93692

19. aldose 1-epimerase (glucose), reversible, EC 5.1.3.3
   beta D-glucose ⇌ D-glucose  (cytosol)
   Genes: HMPREF9959_RS05050 or WP_000119706.1
   MetaNetX MNXR93728

20. Hexokinase (D-Glucose:ATP), EC 2.7.1.1, 2.7.1.2
   ATP + D-glucose → ADP + D-Glucose 6-phosphate + H+  (cytosol)
   Genes: WP_000078566.1 or HMPREF9959_RS09090
   Rhea 17828; KEGG R00299; MetaNetX MNXR100612

21. Enolase, EC 4.2.1.11
   D-Glycerate 2-phosphate ⇌ H2O + Phosphoenolpyruvate  (cytosol)
   Genes: 1035187.4.1438_3.peg
   Rhea 10167; KEGG R00658; MetaNetX MNXR97932

22. Pyruvate Kinase, EC 2.7.1.40
   ADP + H+ + Phosphoenolpyruvate → ATP + Pyruvate  (cytosol)
   Genes: 1035187.4.1025_36.peg
   Rhea 18160; KEGG R00200; MetaNetX MNXR103371

23. L-Lactate Dehydrogenase, EC 1.1.1.27
   L-lactate + NAD+ ⇌ H+ + NADH + Pyruvate  (cytosol)
   Genes: (HMPREF9959_RS08065 or WP_000176427.1) or (WP_000176427.1 or HMPREF9959_RS08065)
   Rhea 23447; KEGG R00703; MetaNetX MNXR101040

24. fructose-1-phosphate kinase, EC 2.7.1.56
   ATP + D-Fructose 1-phosphate → ADP + D-Fructose 1,6-bisphosphate + H+  (cytosol)
   Genes: ((HMPREF9959_RS08180 or WP_000604306.1) and (HMPREF9959_RS08025 or WP_000640812.1)) or (WP_000191946.1 or HMPREF9959_RS09935)
   MetaNetX MNXR2301

25. glucose-1-phosphate adenylyltransferase, EC 2.7.7.27
   ATP + D-Glucose 1-phosphate + H+ → ADP alpha-D-glucoside(2-) + Diphosphate  (cytosol)
   Genes: HMPREF9959_RS10200 and (HMPREF9959_RS10195 or WP_000787252.1)
   MetaNetX MNXR33815

26. ATPD-glucose 6-phosphotransferase, EC 2.7.1.1
   ATP + beta D-glucose → ADP + beta-D-glucose 6-phosphate + H+  (cytosol)
   Genes: HMPREF9959_RS09090 or WP_000078566.1
   MetaNetX MNXR5673

27. Phosphofructokinase, EC 2.7.1.11
   ATP + D-Tagatose 6-phosphate → ADP + H+ + D-Tagatose 1,6-biphosphate  (cytosol)
   Genes: ((HMPREF9959_RS08180 or WP_000604306.1) and (WP_000640812.1 or HMPREF9959_RS08025)) or HMPREF9959_RS08055 or (HMPREF9959_RS09935 or WP_000191946.1)
   MetaNetX MNXR4173

28. Phosphoglycerate Mutase, EC 5.4.2.1, 5.4.2.11, 5.4.2.12
   D-Glycerate 2-phosphate ⇌ 3-Phospho-D-glycerate  (cytosol)
   Genes: 1035187.4.793_33.peg
   Rhea 15904; KEGG R01518; MetaNetX MNXR102547

Genes: WP_000943533.1, WP_000161510.1, HMPREF9959_RS08890, HMPREF9959_RS11360, HMPREF9959_RS09925, HMPREF9959_RS06380, 1035187.4.1438_3.peg, 1035187.4.867_5.peg, HMPREF9959_RS08180, WP_000604306.1, HMPREF9959_RS08025, WP_000640812.1, WP_000191946.1, HMPREF9959_RS09935, HMPREF9959_RS03280, KK076_RS00970, HMPREF9959_RS05050, WP_000119706.1, 1035187.4.693_11.peg, HMPREF9959_RS10200, HMPREF9959_RS10195, WP_000787252.1, WP_000078566.1, HMPREF9959_RS09090, HMPREF9959_RS08065, WP_000176427.1, HMPREF9959_RS08320, HMPREF9959_RS08325, HMPREF9959_RS07250, 1035187.4.1024_22.peg, HMPREF9959_RS08055, 1035187.4.96_27.peg, 1035187.4.1598_30.peg, 1035187.4.793_33.peg, HMPREF9959_RS10160, WP_000121687.1, 1035187.4.1025_36.peg, 1035187.4.637_45.peg

Subsystem: Glycolysis/gluconeogenesis